One subsystem of kegg_model (ArnaudBelcour/kegg2bipartitegraph), a genome-scale metabolic model of an organism or community that the file does not name: 51 reactions and 65 genes.

reaction | equation | compartment | EC | gene rule | PMID
5-formiminotetrahydrofolate:L-glutamate N-formiminotransferase | 5-Formiminotetrahydrofolate + L-Glutamate -> Tetrahydrofolate + N-Formimino-L-glutamate | cytosol | - | K00603 or K13990 | -
5,6,7,8-tetrahydrofolate:NADP+ oxidoreductase | Tetrahydrofolate + NADP+ -> Dihydrofolate + NADPH + H+ | cytosol | - | K00287 or K13938 or K13998 or K18589 or K18590 or K18591 or K19643 or K19644 or K19645 | -
dihydrofolate:NAD+ oxidoreductase | Dihydrofolate + NAD+ -> Folate + NADH + H+ | cytosol | - | K00287 or K13998 or K18589 or K18590 or K18591 or K19643 or K19644 | -
dihydrofolate:NADP+ oxidoreductase | Dihydrofolate + NADP+ -> Folate + NADPH + H+ | cytosol | - | K00287 or K13998 or K18589 or K18590 or K18591 or K19643 or K19644 | -
5,6,7,8-tetrahydrofolate:NADP+ oxidoreductase | Tetrahydrofolate + 2 NADP+ -> Folate + 2 NADPH + 2 H+ | cytosol | - | K00287 or K13998 or K18589 or K18590 or K18591 or K19643 or K19644 | -
formate:tetrahydrofolate ligase (ADP-forming) | Tetrahydrofolate + Formate + ATP -> ADP + Orthophosphate + 10-Formyltetrahydrofolate | cytosol | - | K00288 or K01938 or K13402 | -
10-formyltetrahydrofolate:5'-phosphoribosylglycinamide formyltransferase | 10-Formyltetrahydrofolate + 5'-Phosphoribosylglycinamide -> Tetrahydrofolate + 5'-Phosphoribosyl-N-formylglycinamide | cytosol | - | K00601 or K01492 or K11175 or K11787 | -
[protein]-S8-aminomethyldihydrolipoyllysine:tetrahydrofolate aminomethyltransferase (ammonia-forming) | [Protein]-S8-aminomethyldihydrolipoyllysine + Tetrahydrofolate -> Dihydrolipoylprotein + 5,10-Methylenetetrahydrofolate + Ammonia | cytosol | - | K00605 | -
5,10-methylenetetrahydrofolate:dUMP C-methyltransferase | dUMP + 5,10-Methylenetetrahydrofolate -> Dihydrofolate + dTMP | cytosol | - | K00560 or K13998 | -
5,10-methylenetetrahydrofolate,NADPH:dUMP C-methyltransferase | 5,10-Methylenetetrahydrofolate + dUMP + NADPH + H+ -> Tetrahydrofolate + dTMP + NADP+ | cytosol | - | K03465 | -
5,6,7,8-tetrahydrofolate:NAD+ oxidoreductase | Tetrahydrofolate + 2 NAD+ -> Folate + 2 NADH + 2 H+ | cytosol | - | K00287 or K13998 or K18589 or K18590 or K18591 or K19643 or K19644 | -
N,N-dimethylglycine,5,6,7,8-tetrahydrofolate:electron-transferflavoprotein oxidoreductase (demethylating,5,10-methylenetetrahydrofolate-forming) | N,N-Dimethylglycine + Tetrahydrofolate + Electron-transferring flavoprotein -> Sarcosine + 5,10-Methylenetetrahydrofolate + Reduced electron-transferring flavoprotein | cytosol | - | K00315 | -
5,10-methylenetetrahydrofolate:NAD+ oxidoreductase | 5,10-Methylenetetrahydrofolate + NAD+ -> 5,10-Methenyltetrahydrofolate + NADH | cytosol | - | K00295 or K13403 | -
5,10-methenyltetrahydrofolate 5-hydrolase (decyclizing) | 5,10-Methenyltetrahydrofolate + H2O -> 10-Formyltetrahydrofolate + H+ | cytosol | - | K00288 or K01491 or K01500 or K13403 | -
10-formyltetrahydrofolate:5'-phosphoribosyl-5-amino-4-imidazolecarboxamide formyltransferase | 10-Formyltetrahydrofolate + 1-(5'-Phosphoribosyl)-5-amino-4-imidazolecarboxamide -> Tetrahydrofolate + 1-(5'-Phosphoribosyl)-5-formamido-4-imidazolecarboxamide | cytosol | - | K00602 or K01492 | -
trimethylsulfonium:tetrahydrofolate N-methyltransferase | Trimethylsulfonium + Tetrahydrofolate -> Dimethyl sulfide + 5-Methyltetrahydrofolate | cytosol | - | - | -
5-methyltetrahydrofolate:corrinoid/iron-sulfur protein methyltransferase; | 5-Methyltetrahydrofolate + Co(I) corrinoid protein + H+ -> Methyl-Co(III) corrinoid protein + Tetrahydrofolate | cytosol | - | K15023 or K25221 or K25915 or K26930 | -
5,6,7,8-tetrahydrofolate:NAD+ oxidoreductase | Tetrahydrofolate + NAD+ -> Dihydrofolate + NADH + H+ | cytosol | - | K00287 or K13938 or K13998 or K18589 or K18590 or K18591 or K19643 or K19644 or K19645 | -
sarcosine:electron-transfer flavoprotein oxidoreductase (demethylating) | Sarcosine + Tetrahydrofolate + Electron-transferring flavoprotein -> Glycine + 5,10-Methylenetetrahydrofolate + Reduced electron-transferring flavoprotein | cytosol | - | K00314 | -
S-adenosyl-L-methionine:glycine N-methyltransferase | S-Adenosyl-L-methionine + Glycine -> S-Adenosyl-L-homocysteine + Sarcosine | cytosol | - | K00552 | -
S-adenosyl-L-homocysteine hydrolase | S-Adenosyl-L-homocysteine + H2O -> Adenosine + L-Homocysteine | cytosol | - | K01251 | -
trimethylaminoacetate:L-homosysteine S-methyltransferase | Betaine + L-Homocysteine -> N,N-Dimethylglycine + L-Methionine | cytosol | - | K00544 | -
N,N-dimethylglycine,5,6,7,8-tetrahydrofolate:oxygen oxidoreductase (demethylating,5,10-methylenetetrahydrofolate-forming) | N,N-Dimethylglycine + Tetrahydrofolate + Oxygen -> Sarcosine + 5,10-Methylenetetrahydrofolate + Hydrogen peroxide | cytosol | - | K00309 | -
5,10-methylenetetrahydrofolate:glycine hydroxymethyltransferase | 5,10-Methylenetetrahydrofolate + Glycine + H2O -> Tetrahydrofolate + L-Serine | cytosol | - | K00600 | -
L-serine hydro-lyase (adding homocysteine; L-cystathionine-forming) | L-Serine + L-Homocysteine -> L-Cystathionine + H2O | cytosol | - | K01697 or K10150 | -
L-cystathionine cysteine-lyase (deaminating; 2-oxobutanoate-forming) | L-Cystathionine + H2O -> L-Cysteine + Ammonia + 2-Oxobutanoate | cytosol | - | K01758 or K17217 | -
glycine:NAD+ 2-oxidoreductase (tetrahydrofolate-methylene-adding); | Glycine + Tetrahydrofolate + NAD+ -> 5,10-Methylenetetrahydrofolate + Ammonia + CO2 + NADH + H+ | cytosol | - | K00281 or K00282 or K00283 or K00382 or K00605 or K02437 | -
5-methyltetrahydrofolate:ferredoxin oxidoreductase | 5,10-Methylenetetrahydrofolate + 2 Reduced ferredoxin + 2 H+ -> 5-Methyltetrahydrofolate + 2 Oxidized ferredoxin | cytosol | - | - | -
5-methyltetrahydrofolate:NADP+ oxidoreductase | 5-Methyltetrahydrofolate + NADP+ -> 5,10-Methylenetetrahydrofolate + NADPH + H+ | cytosol | - | K25004 or K25009 | -
5,10-methylenetetrahydrofolate:deoxycytidylate 5-hydroxymethyltransferase | 5,10-Methylenetetrahydrofolate + H2O + dCMP -> Tetrahydrofolate + 5-Hydroxymethyldeoxycytidylate | cytosol | - | K19796 | -
5,10-methylenetetrahydrofolate:NADP+ oxidoreductase | 5,10-Methylenetetrahydrofolate + NADP+ -> 5,10-Methenyltetrahydrofolate + NADPH | cytosol | - | K00288 or K00300 or K01491 | -
rxn03005 | 5'-Phosphoribosylglycinamide + 5,10-Methenyltetrahydrofolate + H2O -> 5'-Phosphoribosyl-N-formylglycinamide + Tetrahydrofolate | cytosol | - | K00601 or K01492 or K11175 or K11787 | -
5,10-methylenetetrahydrofolate:D-alanine 2-hydroxymethyltransferase | 5,10-Methylenetetrahydrofolate + D-Alanine + H2O -> Tetrahydrofolate + 2-Methylserine | cytosol | - | - | -
5-methyltetrahydrofolate:L-homocysteine S-methyltransferase | 5-Methyltetrahydrofolate + L-Homocysteine -> Tetrahydrofolate + L-Methionine | cytosol | - | K00548 or K24042 | -
5-methyltetrahydrofolate:NAD+ oxidoreductase | 5-Methyltetrahydrofolate + NAD+ -> 5,10-Methylenetetrahydrofolate + NADH + H+ | cytosol | - | K00297 or K24042 or K25009 | -
S-methyl-L-methionine:L-homocysteine S-methyltransferase | S-Methyl-L-methionine + L-Homocysteine -> 2 L-Methionine | cytosol | - | K00547 | -
5-formiminotetrahydrofolate:glycine N-formiminotransferase | 5-Formiminotetrahydrofolate + Glycine -> Tetrahydrofolate + N-Formiminoglycine | cytosol | - | - | -
10-formyltetrahydrofolate:NADP+ oxidoreductase | 10-Formyltetrahydrofolate + NADP+ + H2O -> Tetrahydrofolate + CO2 + NADPH + H+ | cytosol | - | K00289 | -
10-formyltetrahydrofolate amidohydrolase | 10-Formyltetrahydrofolate + H2O -> Formate + Tetrahydrofolate | cytosol | - | K01433 | -
5-formyltetrahydrofolate:L-glutamate N-formiminotransferase | Folinic acid + L-Glutamate -> Tetrahydrofolate + N-Formyl-L-glutamate | cytosol | - | K00603 or K13990 | -
choline,reduced-ferredoxin:oxygen oxidoreductase | Choline + Oxygen + 2 Reduced ferredoxin + 2 H+ -> Betaine aldehyde + 2 H2O + 2 Oxidized ferredoxin | cytosol | - | K00499 | -
betaine aldehyde:oxygen oxidoreductase | Betaine aldehyde + Oxygen + H2O -> Betaine + Hydrogen peroxide | cytosol | - | K17755 | -
p-cumic alcohol:NADP+ oxidoreductase | Betaine aldehyde + NADP+ + H2O -> Betaine + NADPH + 2 H+ | cytosol | - | K00130 or K14085 | -
p-cumic alcohol:NAD+ oxidoreductase | Betaine aldehyde + NAD+ + H2O -> Betaine + NADH + 2 H+ | cytosol | - | K00130 or K14085 | -
choline dehydrogenase | Choline + NAD+ -> Betaine aldehyde + NADH + H+ | cytosol | - | K11440 | -
S-aminomethyldihydrolipoylprotein:(6S)-tetrahydrofolate aminomethyltransferase (ammonia-forming) | Folinic acid -> 5,10-Methenyltetrahydrofolate + H2O | cytosol | - | K00605 | -
choline:oxygen 1-oxidoreductase | Choline + Oxygen -> Betaine aldehyde + Hydrogen peroxide | cytosol | - | K17755 | -
5-formiminotetrahydrofolate ammonia-lyase (cyclizing) | 5-Formiminotetrahydrofolate + H+ -> 5,10-Methenyltetrahydrofolate + Ammonia | cytosol | - | K01746 or K13990 | -
5-formyltetrahydrofolate cyclo-ligase (ADP-forming) | ATP + Folinic acid + H+ -> ADP + Orthophosphate + 5,10-Methenyltetrahydrofolate | cytosol | - | K00603 or K01934 | -
ATP:L-methionine S-adenosyltransferase | Orthophosphate + Diphosphate + S-Adenosyl-L-methionine -> ATP + L-Methionine + H2O | cytosol | - | K00789 | -
choline:acceptor 1-oxidoreductase | Choline + Acceptor -> Betaine aldehyde + Reduced acceptor | cytosol | - | K00108 | -

Subsystem: One carbon pool by folate